v4.1.2 (Halion1/dFBA-Y.lipo): Carbon metabolism
Organism: Yarrowia lipolytica
102 reactions and 98 genes.

- acetate + ATP + CoA => acetyl-CoA + AMP + diphosphate in the mitochondrion. acetyl-CoA synthetase (EC 6.2.1.1), encoded by YALI0F05962g. Reaction included due to bidirectional BLAST with S. cerevisiae gene, added by getModelFromHomology
- 2 acetyl-CoA => acetoacetyl-CoA + CoA in the mitochondrion. acetyl-CoA C-acetyltransferase (EC 2.3.1.9), encoded by YALI0B08536g or YALI0E11099g.
- acetyl-CoA + H2O + oxaloacetate => citrate + CoA + H+ in the mitochondrion. citrate synthase (EC 2.3.3.1), encoded by YALI0E00638g or YALI0E02684g. PMID 9140965. Reaction included due to orthology and bidirectional BLAST with S. cerevisiae gene, added by getModelFromHomology
- citrate <=> cis-aconitate + H2O in the mitochondrion. citrate to cis-aconitate(3-) (EC 4.2.1.3), encoded by YALI0D09361g or YALI0E14949g. PMID 21623372.
- cis-aconitate + H2O <=> isocitrate in the mitochondrion. cis-aconitate(3-) to isocitrate (EC 4.2.1.3), encoded by YALI0D09361g or YALI0E14949g. PMID 21623372.
- isocitrate + NAD => 2-oxoglutarate + CO2 + NADH in the mitochondrion. isocitrate dehydrogenase (NAD+) (EC 1.1.1.41), encoded by YALI0D06303g or (YALI0E05137g and YALI0D06303g) or YALI0E05137g. PMID 1644826.
- 2-oxoglutarate + L-alanine <=> L-glutamate + pyruvate in the mitochondrion. L-alanine transaminase (EC 2.6.1.2), encoded by YALI0D06325g. Reaction included due to orthology and bidirectional BLAST with S. cerevisiae gene, added by getModelFromHomology
- L-glutamate + oxaloacetate => 2-oxoglutarate + L-aspartate in the mitochondrion. aspartate transaminase (EC 2.6.1.1), encoded by YALI0B02178g or YALI0F29337g. PMID 1482685. Reaction included due to orthology with S. cerevisiae gene
- 2-oxoglutarate + erythro-4-hydroxy-L-glutamic acid => L-glutamate + 4-hydroxy-2-oxoglutarate in the mitochondrion. L-erythro-4-hydroxyglutamate:2-oxoglutarate aminotransferase (EC 2.6.1.1), encoded by YALI0B02178g or YALI0F29337g. Reaction included due to orthology with S. cerevisiae gene
- 2-oxoglutarate + H+ + lipoamide => CO2 + S(8)-succinyldihydrolipoamide in the mitochondrion. oxoglutarate dehydrogenase (lipoamide) (EC 1.2.4.2, 1.8.1.4, 2.3.1.61), encoded by YALI0E16929g and YALI0D20768g and YALI0E33517g. PMID 10224250. Reaction included due to bidirectional BLAST with S. cerevisiae gene, added by getModelFromHomology
- CoA + S(8)-succinyldihydrolipoamide => dihydrolipoamide + succinyl-CoA in the mitochondrion. oxoglutarate dehydrogenase (dihydrolipoamide S-succinyltransferase) (EC 1.2.4.2, 1.8.1.4, 2.3.1.61), encoded by YALI0E16929g and YALI0D20768g and YALI0E33517g. PMID 2178788. Reaction included due to bidirectional BLAST with S. cerevisiae gene, added by getModelFromHomology
- dihydrolipoamide + NAD => H+ + lipoamide + NADH in the mitochondrion. glycine-cleavage complex (lipoamide) (EC 1.2.4.2, 1.4.4.2, 1.8.1.4, 2.1.2.10, 2.3.1.61), encoded by YALI0E00242g and YALI0F02849g and YALI0D20768g and YALI0A09856g. Reaction included due to orthology and bidirectional BLAST with S. cerevisiae gene, added by getModelFromHomology, manual curated grRules
- H+ + L-glycine + lipoamide => CO2 + S(8)-aminomethyldihydrolipoamide in the mitochondrion. glycine-cleavage complex (lipoamide) (EC 1.4.4.2, 1.8.1.4, 2.1.2.10), encoded by YALI0E00242g and YALI0F02849g and YALI0D20768g and YALI0A09856g. Reaction included due to orthology and bidirectional BLAST with S. cerevisiae gene, added by getModelFromHomology, manual curated grRules
- S(8)-aminomethyldihydrolipoamide + THF => 5,10-methylenetetrahydrofolate + ammonium + dihydrolipoamide in the mitochondrion. glycine-cleavage system (lipoamide) (EC 1.4.4.2, 1.8.1.4, 2.1.2.10), encoded by YALI0E00242g and YALI0F02849g and YALI0D20768g and YALI0A09856g. Reaction included due to orthology and bidirectional BLAST with S. cerevisiae gene, added by getModelFromHomology, manual curated grRules
- L-serine + THF <=> 5,10-methylenetetrahydrofolate + H2O + L-glycine in the mitochondrion. glycine hydroxymethyltransferase (EC 2.1.2.1), encoded by YALI0D22484g or YALI0E16346g. PMID 22672422, 8852837.
- L-glycine + NAD + THF => 5,10-methylenetetrahydrofolate + ammonium + CO2 + NADH in the mitochondrion. glycine cleavage system (EC 1.4.4.2, 1.8.1.4, 2.1.2.10), encoded by YALI0E00242g and YALI0F02849g and YALI0D20768g and YALI0A09856g. Reaction included due to orthology and bidirectional BLAST with S. cerevisiae gene, added by getModelFromHomology, manual curated grRules
- H+ + L-glycine + lipoylprotein => CO2 + S(8)-aminomethyldihydrolipoylprotein in the mitochondrion. glycine-cleavage complex (lipoylprotein) (EC 1.4.4.2, 1.8.1.4, 2.1.2.10), encoded by YALI0E00242g and YALI0F02849g and YALI0D20768g and YALI0A09856g. Reaction included due to orthology and bidirectional BLAST with S. cerevisiae gene, added by getModelFromHomology, manual curated grRules
- S(8)-aminomethyldihydrolipoylprotein + THF => 5,10-methylenetetrahydrofolate + ammonium + dihydrolipoylprotein in the mitochondrion. glycine-cleavage complex (lipoylprotein) (EC 1.4.4.2, 1.8.1.4, 2.1.2.10), encoded by YALI0E00242g and YALI0F02849g and YALI0D20768g and YALI0A09856g. Reaction included due to orthology and bidirectional BLAST with S. cerevisiae gene, added by getModelFromHomology, manual curated grRules
- dihydrolipoylprotein + NAD => H+ + lipoylprotein + NADH in the mitochondrion. glycine-cleavage complex (lipoylprotein) (EC 1.4.4.2, 1.8.1.4, 2.1.2.10), encoded by YALI0E00242g and YALI0F02849g and YALI0D20768g and YALI0A09856g. Reaction included due to orthology and bidirectional BLAST with S. cerevisiae gene, added by getModelFromHomology, manual curated grRules
- ADP + phosphate + succinyl-CoA => ATP + CoA + succinate in the mitochondrion. succinate-CoA ligase (ADP-forming) (EC 6.2.1.5), encoded by YALI0D04741g and YALI0E24013g. PMID 9874242. Reaction included due to orthology and bidirectional BLAST with S. cerevisiae gene, added by getModelFromHomology
- succinate + ubiquinone-6 <=> fumarate + ubiquinol-6 in the mitochondrion. succinate dehydrogenase (ubiquinone-6) (EC 1.3.5.1), encoded by YALI0A14784g and YALI0D11374g and YALI0E29667g and YALI0D23397g. PMID 9929002. Reaction included due to orthology and bidirectional BLAST with S. cerevisiae gene, added by getModelFromHomology, manual curated grRules
- fumarate + H2O <=> (S)-malate in the mitochondrion. fumarase (EC 4.2.1.2), encoded by YALI0C06776g. PMID 9627400. Reaction included due to orthology and bidirectional BLAST with S. cerevisiae gene, added by getModelFromHomology
- (S)-malate + NAD <=> H+ + NADH + oxaloacetate in the mitochondrion. malate dehydrogenase (EC 1.1.1.37), encoded by YALI0D16753g or YALI0E14190g. PMID 9175438.
- H2O + oxaloacetate + propionyl-CoA => 2-methylcitrate + CoA + H+ in the mitochondrion. 2-methylcitrate synthase (EC 2.3.3.1), encoded by YALI0E00638g or YALI0E02684g. PMID 16332871.
- (S)-malate + NAD => CO2 + NADH + pyruvate in the mitochondrion. malic enzyme (NAD) (EC 1.1.1.38), encoded by YALI0E18634g. PMID 9603875, 15491864, 22851014. Reaction included due to orthology and bidirectional BLAST with S. cerevisiae gene, added by getModelFromHomology
- CoA + NAD + pyruvate => acetyl-CoA + CO2 + NADH in the mitochondrion. pyruvate dehydrogenase (EC 1.2.4.1, 1.8.1.4, 2.3.1.12), encoded by YALI0E27005g and YALI0F20702g and YALI0D20768g and YALI0B09845g and YALI0D23683g. PMID 8433986. Reaction included due to orthology and bidirectional BLAST with S. cerevisiae gene, added by getModelFromHomology, manual curated grRules
- (S)-malate + NADP(+) => CO2 + NADPH + pyruvate in the mitochondrion. malic enzyme (NADP) (EC 1.1.1.38), encoded by YALI0E18634g. PMID 9603875, 15491864, 22851014. Reaction included due to orthology and bidirectional BLAST with S. cerevisiae gene, added by getModelFromHomology
- isocitrate + NADP(+) => 2-oxoglutarate + CO2 + NADPH in the mitochondrion. isocitrate dehydrogenase (EC 1.1.1.42), encoded by YALI0F04095g. PMID 1989987, 8099357. Reaction included due to bidirectional BLAST with S. cerevisiae gene, added by getModelFromHomology
- ATP + CoA + acetate => acetyl-CoA + AMP + diphosphate in the nucleus. acetyl-CoA synthetase nuclear (EC 6.2.1.1), encoded by YALI0F05962g. PMID 16857587. Reaction included due to bidirectional BLAST with S. cerevisiae gene, added by getModelFromHomology
- 2-methylbutanal + H+ + NADH => 2-methylbutanol + NAD in the cytoplasm. aldehyde dehydrogenase (2-methylbutanol, NAD) (EC 1.1.1.-, 1.1.1.1, 1.1.1.284), encoded by YALI0A15147g or YALI0A16379g or YALI0D25630g or YALI0E07766g or YALI0E17787g or YALI0F09603g. PMID 12702265. Reaction included due to orthology with S. cerevisiae gene, added by getModelFromHomology
- H+ + NADH + phenylacetaldehyde => 2-phenylethanol + NAD in the cytoplasm. aldehyde dehydrogenase (2-phenylethanol, NAD) (EC 1.1.1.-, 1.1.1.1, 1.1.1.284), encoded by YALI0A15147g or YALI0A16379g or YALI0D25630g or YALI0E07766g or YALI0E17787g or YALI0F09603g. PMID 12702265. Reaction included due to orthology with S. cerevisiae gene, added by getModelFromHomology
- 3-methylbutanal + H+ + NADH => isoamylol + NAD in the cytoplasm. aldehyde dehydrogenase (isoamyl alcohol, NAD) (EC 1.1.1.-, 1.1.1.1, 1.1.1.284), encoded by YALI0A15147g or YALI0A16379g or YALI0D25630g or YALI0E07766g or YALI0E17787g or YALI0F09603g. PMID 12702265. Reaction included due to orthology with S. cerevisiae gene, added by getModelFromHomology
- H+ + isobutyraldehyde + NADH => isobutanol + NAD in the cytoplasm. aldehyde dehydrogenase (isobutyl alcohol, NAD) (EC 1.1.1.-, 1.1.1.1, 1.1.1.284), encoded by YALI0A15147g or YALI0A16379g or YALI0D25630g or YALI0E07766g or YALI0E17787g or YALI0F09603g. PMID 12702265. Reaction included due to orthology with S. cerevisiae gene, added by getModelFromHomology
- H+ + indol-3-ylacetaldehyde + NADH => NAD + tryptophol in the cytoplasm. aldehyde dehydrogenase (tryptophol, NAD) (EC 1.1.1.-, 1.1.1.1, 1.1.1.284), encoded by YALI0A15147g or YALI0A16379g or YALI0D25630g or YALI0E07766g or YALI0E17787g or YALI0F09603g. PMID 12702265. Reaction included due to orthology with S. cerevisiae gene, added by getModelFromHomology
- 2 hydrogen peroxide => 2 H2O + oxygen in the cytoplasm. catalase (EC 1.11.1.6), encoded by YALI0E34265g or YALI0E34749g or YALI0F30987g. PMID 3536508.
- 2 hydrogen peroxide => 2 H2O + oxygen in the peroxisome. catalase (EC 1.11.1.6), encoded by YALI0E34265g or YALI0E34749g or YALI0F30987g. PMID 9931255.
- citrate <=> cis-aconitate + H2O in the cytoplasm. citrate to cis-aconitate(3-), cytoplasmic (EC 4.2.1.3), encoded by YALI0D09361g or YALI0E14949g. PMID 15975908.
- cis-aconitate + H2O <=> isocitrate in the cytoplasm. cis-aconitate(3-) to isocitrate (EC 4.2.1.3), encoded by YALI0D09361g or YALI0E14949g. PMID 15975908.
- isocitrate + NADP(+) => 2-oxoglutarate + CO2 + NADPH in the cytoplasm. isocitrate dehydrogenase (NADP) (EC 1.1.1.42), encoded by YALI0F04095g. PMID 9175438. Reaction included due to orthology and bidirectional BLAST with S. cerevisiae gene, added by getModelFromHomology
- 2-oxoglutarate + L-aspartate <=> L-glutamate + oxaloacetate in the cytoplasm. aspartate transaminase (EC 2.6.1.1), encoded by YALI0B02178g or YALI0F29337g. PMID 1859361. Reaction included due to bidirectional BLAST with S. cerevisiae gene, added by getModelFromHomology
- 3-phospho-hydroxypyruvate + L-glutamate => 2-oxoglutarate + 3-phospho-serine in the cytoplasm. phosphoserine transaminase (EC 2.6.1.52), encoded by YALI0F06468g. PMID 8017107. Reaction included due to orthology and bidirectional BLAST with S. cerevisiae gene, added by getModelFromHomology
- 2-oxoglutarate + erythro-4-hydroxy-L-glutamic acid => L-glutamate + 4-hydroxy-2-oxoglutarate in the cytoplasm. L-erythro-4-hydroxyglutamate:2-oxoglutarate aminotransferase (EC 2.6.1.1), encoded by YALI0B02178g or YALI0F29337g. Reaction included due to bidirectional BLAST with S. cerevisiae gene, added by getModelFromHomology
- 3-phospho-serine + H2O => L-serine + phosphate in the cytoplasm. phosphoserine phosphatase (L-serine) (EC 3.1.3.3), encoded by YALI0B20438g. PMID 1326413. Reaction included due to orthology and bidirectional BLAST with S. cerevisiae gene, added by getModelFromHomology
- L-serine + THF <=> 5,10-methylenetetrahydrofolate + H2O + L-glycine in the cytoplasm. glycine hydroxymethyltransferase (EC 2.1.2.1), encoded by YALI0D22484g or YALI0E16346g. PMID 8852837.
- 5,10-methylenetetrahydrofolate + 2 H+ + NADPH => 5-methyltetrahydrofolate + NADP(+) in the cytoplasm. 5,10-methylenetetrahydrofolate reductase (NADPH) (EC 1.5.1.20), encoded by YALI0B00572g or YALI0B14465g. PMID 21623372. Reaction included due to orthology and bidirectional BLAST with S. cerevisiae gene, added by getModelFromHomology
- D-glucose 6-phosphate + NADP(+) => 6-O-phosphono-D-glucono-1,5-lactone + H+ + NADPH in the cytoplasm. glucose 6-phosphate dehydrogenase (EC 1.1.1.49), encoded by YALI0E22649g. PMID 2269430. Reaction included due to orthology and bidirectional BLAST with S. cerevisiae gene, added by getModelFromHomology
- 6-O-phosphono-D-glucono-1,5-lactone + H2O => 6-phospho-D-gluconate + H+ in the cytoplasm. 6-phosphogluconolactonase (EC 3.1.1.31), encoded by YALI0C19085g or YALI0E11671g. PMID 14454532.
- 6-phospho-D-gluconate + NADP(+) => CO2 + D-ribulose 5-phosphate + NADPH in the cytoplasm. phosphogluconate dehydrogenase (EC 1.1.1.44), encoded by YALI0B15598g. PMID 24626. Reaction included due to orthology and bidirectional BLAST with S. cerevisiae gene, added by getModelFromHomology
- D-ribulose 5-phosphate <=> ribose-5-phosphate in the cytoplasm. ribose-5-phosphate isomerase (EC 5.3.1.6), encoded by YALI0B06941g. PMID 9763699. Reaction included due to bidirectional BLAST with S. cerevisiae gene, added by getModelFromHomology
- ATP + ribose-5-phosphate => AMP + H+ + PRPP in the cytoplasm. phosphoribosylpyrophosphate synthetase (EC 2.7.6.1), encoded by (YALI0E32351g and YALI0B00836g) or (YALI0F25047g and YALI0B13552g). PMID 10212224. Reaction included due to orthology and bidirectional BLAST with S. cerevisiae gene, added by getModelFromHomology, manual curated grRules
- D-xylulose 5-phosphate + ribose-5-phosphate <=> glyceraldehyde 3-phosphate + sedoheptulose 7-phosphate in the cytoplasm. transketolase 1 (EC 2.2.1.1), encoded by YALI0E06479g. PMID 8268320. Reaction included due to orthology and bidirectional BLAST with S. cerevisiae gene, added by getModelFromHomology
- D-fructose 1,6-bisphosphate <=> dihydroxyacetone phosphate + glyceraldehyde 3-phosphate in the cytoplasm. fructose-bisphosphate aldolase (EC 4.1.2.13), encoded by YALI0E26004g. PMID 8435847. Reaction included due to orthology and bidirectional BLAST with S. cerevisiae gene, added by getModelFromHomology
- D-fructose 1-phosphate <=> D-glyceraldehyde + dihydroxyacetone phosphate in the cytoplasm. D-fructose 1-phosphate D-glyceraldehyde-3-phosphate-lyase (EC 4.1.2.13), encoded by YALI0E26004g. Reaction included due to orthology and bidirectional BLAST with S. cerevisiae gene, added by getModelFromHomology
- sedoheptulose 1,7-bisphosphate <=> D-erythrose 4-phosphate + dihydroxyacetone phosphate in the cytoplasm. sedoheptulose 1,7-bisphosphate D-glyceraldehyde-3-phosphate-lyase (EC 4.1.2.13), encoded by YALI0E26004g. Reaction included due to orthology and bidirectional BLAST with S. cerevisiae gene, added by getModelFromHomology
- glyceraldehyde 3-phosphate + sedoheptulose 7-phosphate <=> D-erythrose 4-phosphate + D-fructose 6-phosphate in the cytoplasm. transaldolase (EC 2.2.1.2), encoded by YALI0F15587g. PMID 8300619. Reaction included due to orthology and bidirectional BLAST with S. cerevisiae gene, added by getModelFromHomology
- D-erythrose 4-phosphate + D-xylulose 5-phosphate <=> D-fructose 6-phosphate + glyceraldehyde 3-phosphate in the cytoplasm. transketolase 2 (EC 2.2.1.1), encoded by YALI0E06479g. Reaction included due to orthology and bidirectional BLAST with S. cerevisiae gene, added by getModelFromHomology
- D-glucose 6-phosphate <=> D-fructose 6-phosphate in the cytoplasm. glucose-6-phosphate isomerase (EC 5.3.1.9), encoded by YALI0F07711g. PMID 8435847. Reaction included due to orthology and bidirectional BLAST with S. cerevisiae gene, added by getModelFromHomology
- ATP + D-fructose 6-phosphate => ADP + D-fructose 1,6-bisphosphate + H+ in the cytoplasm. phosphofructokinase (EC 2.7.1.11), encoded by YALI0D16357g and YALI0D16357g. PMID 3007939. Reaction included due to bidirectional BLAST with S. cerevisiae gene, added by getModelFromHomology
- D-fructose 1,6-bisphosphate + H2O => D-fructose 6-phosphate + phosphate in the cytoplasm. fructose-bisphosphatase (EC 3.1.3.11), encoded by YALI0A15972g. Reaction included due to orthology and bidirectional BLAST with S. cerevisiae gene, added by getModelFromHomology
- glyceraldehyde 3-phosphate + NAD + phosphate <=> 1,3-bisphospho-D-glycerate + H+ + NADH in the cytoplasm. glyceraldehyde-3-phosphate dehydrogenase (EC 1.2.1.12), encoded by YALI0C06369g. PMID 3905788. Reaction included due to orthology and bidirectional BLAST with S. cerevisiae gene, added by getModelFromHomology
- 1,3-bisphospho-D-glycerate <=> 2,3-bisphospho-D-glyceric acid + H+ in the cytoplasm. diphosphoglyceromutase (EC 5.4.2.11), encoded by YALI0B02728g. PMID 6313356. Reaction included due to orthology and bidirectional BLAST with S. cerevisiae gene, added by getModelFromHomology
- 1,3-bisphospho-D-glycerate + ADP <=> 3-phosphoglycerate + ATP in the cytoplasm. phosphoglycerate kinase (EC 2.7.2.3), encoded by YALI0D12400g. PMID 6347186. Reaction included due to bidirectional BLAST with S. cerevisiae gene, added by getModelFromHomology
- 3-phosphoglycerate + NAD => 3-phospho-hydroxypyruvate + H+ + NADH in the cytoplasm. phosphoglycerate dehydrogenase (EC 1.1.1.399, 1.1.1.95), encoded by YALI0F09966g. PMID 12525494. Reaction included due to orthology and bidirectional BLAST with S. cerevisiae gene, added by getModelFromHomology
- 3-phosphoglycerate <=> 2-phospho-D-glyceric acid in the cytoplasm. phosphoglycerate mutase (EC 5.4.2.11), encoded by YALI0B02728g. PMID 3033435. Reaction included due to orthology and bidirectional BLAST with S. cerevisiae gene, added by getModelFromHomology
- 2-phospho-D-glyceric acid <=> H2O + phosphoenolpyruvate in the cytoplasm. enolase (EC 4.2.1.11), encoded by YALI0F16819g. PMID 7520111. Reaction included due to orthology and bidirectional BLAST with S. cerevisiae gene, added by getModelFromHomology
- ADP + H+ + phosphoenolpyruvate => ATP + pyruvate in the cytoplasm. pyruvate kinase (EC 2.7.1.40), encoded by YALI0F09185g. PMID 6185493. Reaction included due to orthology and bidirectional BLAST with S. cerevisiae gene, added by getModelFromHomology
- ATP + bicarbonate + pyruvate => ADP + H+ + oxaloacetate + phosphate in the cytoplasm. pyruvate carboxylase (EC 6.4.1.1), encoded by YALI0C24101g or YALI0E07271g. Reaction included due to bidirectional BLAST with S. cerevisiae gene, added by getModelFromHomology
- (S)-malate + NAD <=> H+ + NADH + oxaloacetate in the cytoplasm. malate dehydrogenase, cytoplasmic (EC 1.1.1.37), encoded by YALI0E14190g. PMID 11914276. Reaction included due to bidirectional BLAST with S. cerevisiae gene, added by getModelFromHomology
- ATP + oxaloacetate => ADP + CO2 + phosphoenolpyruvate in the cytoplasm. phosphoenolpyruvate carboxykinase (EC 4.1.1.49), encoded by YALI0C16995g. Reaction included due to orthology and bidirectional BLAST with S. cerevisiae gene, added by getModelFromHomology
- dihydroxyacetone phosphate <=> glyceraldehyde 3-phosphate in the cytoplasm. triose-phosphate isomerase (EC 5.3.1.1), encoded by YALI0F05214g. PMID 6759603. Reaction included due to orthology and bidirectional BLAST with S. cerevisiae gene, added by getModelFromHomology
- ATP + sedoheptulose 7-phosphate => ADP + H+ + sedoheptulose 1,7-bisphosphate in the cytoplasm. phosphofructokinase (s7p) (EC 2.7.1.11), encoded by YALI0D16357g and YALI0D16357g. Reaction included due to bidirectional BLAST with S. cerevisiae gene, added by getModelFromHomology
- sedoheptulose 1,7-bisphosphate => phosphate + sedoheptulose 7-phosphate in the cytoplasm. sedoheptulose bisphosphatase (EC 3.1.3.37), encoded by YALI0D09229g. PMID 21663798, 22672422. Reaction included due to orthology and bidirectional BLAST with S. cerevisiae gene, added by getModelFromHomology
- D-ribulose 5-phosphate <=> D-xylulose 5-phosphate in the cytoplasm. ribulose 5-phosphate 3-epimerase (EC 5.1.3.1), encoded by YALI0C11880g. PMID 9032985. Reaction included due to orthology and bidirectional BLAST with S. cerevisiae gene, added by getModelFromHomology
- L-serine => ammonium + pyruvate in the cytoplasm. L-serine deaminase (EC 4.3.1.17, 4.3.1.19), encoded by YALI0E10307g. PMID 2194168. Reaction included due to bidirectional BLAST with S. cerevisiae gene, added by getModelFromHomology
- isocitrate => glyoxylate + succinate in the cytoplasm. isocitrate lyase (EC 4.1.3.1, 4.1.3.30), encoded by YALI0C16885g or YALI0F31999g.
- glyoxylate + L-alanine => L-glycine + pyruvate in the cytoplasm. alanine glyoxylate aminotransferase (EC 2.6.1.44), encoded by YALI0E16643g. Reaction included due to bidirectional BLAST with S. cerevisiae gene, added by getModelFromHomology
- acetyl-CoA + glyoxylate + H2O => (S)-malate + CoA + H+ in the cytoplasm. malate synthase (EC 2.3.3.9), encoded by YALI0D19140g or YALI0E15708g.
- fumarate + H2O <=> (S)-malate in the cytoplasm. fumarase, cytoplasmic (EC 4.2.1.2), encoded by YALI0C06776g. PMID 11585823, 20231875. Reaction included due to orthology and bidirectional BLAST with S. cerevisiae gene, added by getModelFromHomology
- hydrogen sulfide + O-acetyl-L-serine => acetate + H+ + L-cysteine in the cytoplasm. cysteine synthase (EC 2.5.1.47, 2.5.1.49), encoded by YALI0D25168g. PMID 21623372, 7765825. Reaction included due to orthology and bidirectional BLAST with S. cerevisiae gene, added by getModelFromHomology
- acetate + ATP + CoA => acetyl-CoA + AMP + diphosphate in the cytoplasm. acetyl-CoA synthetase (EC 6.2.1.1), encoded by YALI0F05962g. PMID 8910545. Reaction included due to bidirectional BLAST with S. cerevisiae gene, added by getModelFromHomology
- 2 acetyl-CoA => acetoacetyl-CoA + CoA in the cytoplasm. acetyl-CoA C-acetyltransferase (EC 2.3.1.9), encoded by YALI0B08536g or YALI0E11099g.
- ATP + glycerone => ADP + dihydroxyacetone phosphate + H+ in the cytoplasm. dihydroxyacetone kinase (EC 2.7.1.28, 2.7.1.29), encoded by YALI0E20691g or YALI0F09273g. Reaction included due to bidirectional BLAST with S. cerevisiae gene, added by getModelFromHomology
- ATP + D-fructose => ADP + D-fructose 6-phosphate + H+ in the cytoplasm. hexokinase (D-fructose:ATP) (EC 2.7.1.1), encoded by YALI0B22308g. Reaction included due to bidirectional BLAST with S. cerevisiae gene, added by getModelFromHomology
- ATP + D-glucose => ADP + D-glucose 6-phosphate + H+ in the cytoplasm. hexokinase (D-glucose:ATP) (EC 2.7.1.1, 2.7.1.2), encoded by YALI0B22308g or YALI0E15488g. PMID 6394965. Reaction included due to bidirectional BLAST with S. cerevisiae gene, added by getModelFromHomology
- ATP + D-mannose => ADP + D-mannose 6-phosphate + H+ in the cytoplasm. hexokinase (D-mannose:ATP) (EC 2.7.1.1), encoded by YALI0B22308g. Reaction included due to bidirectional BLAST with S. cerevisiae gene, added by getModelFromHomology
- isocitrate + NADP(+) => 2-oxoglutarate + CO2 + NADPH in the peroxisome. isocitrate dehydrogenase (NADP+), peroxisomal (EC 1.1.1.42), encoded by YALI0F04095g. PMID 9175438. Reaction included due to orthology and bidirectional BLAST with S. cerevisiae gene, added by getModelFromHomology
- 2-oxoglutarate + L-aspartate <=> L-glutamate + oxaloacetate in the peroxisome. aspartate transaminase (EC 2.6.1.1), encoded by YALI0B02178g or YALI0F29337g. PMID 9288922. Reaction included due to bidirectional BLAST with S. cerevisiae gene, added by getModelFromHomology
- 3-(4-hydroxyphenyl)pyruvate + L-glutamate => 2-oxoglutarate + L-tyrosine in the peroxisome. tyrosine transaminase (EC 2.6.1.1), encoded by YALI0B02178g or YALI0F29337g. Reaction included due to bidirectional BLAST with S. cerevisiae gene, added by getModelFromHomology
- 2-oxoglutarate + erythro-4-hydroxy-L-glutamic acid => 4-hydroxy-2-oxoglutarate + L-glutamate in the peroxisome. L-erythro-4-hydroxyglutamate:2-oxoglutarate aminotransferase (EC 2.6.1.1), encoded by YALI0B02178g or YALI0F29337g. Reaction included due to bidirectional BLAST with S. cerevisiae gene, added by getModelFromHomology
- acetyl-CoA + H2O + oxaloacetate => CoA + H+ + citrate in the peroxisome. citrate synthase, peroxisomal (EC 2.3.3.16), encoded by YALI0E00638g or YALI0E02684g. PMID 10587442. Reaction included due to bidirectional BLAST with S. cerevisiae gene, added by getModelFromHomology
- (S)-malate + NAD <=> H+ + NADH + oxaloacetate in the peroxisome. malate dehydrogenase, peroxisomal (EC 1.1.1.37), encoded by YALI0D16753g or YALI0E14190g. PMID 9175438. Reaction included due to bidirectional BLAST with S. cerevisiae gene, added by getModelFromHomology
- ATP + CoA + itaconate <=> ADP + itaconyl-CoA + phosphate in the mitochondrion. itaconate-CoA ligase (ADP-forming) (EC 6.2.1.5), encoded by YALI0D04741g and YALI0E24013g. PMID 9874242. Reaction included due to orthology and bidirectional BLAST with S. cerevisiae gene, added by getModelFromHomology
- L-threonine => 2-oxobutanoate + ammonium in the cytoplasm. L-threonine deaminase (EC 4.3.1.17, 4.3.1.19), encoded by YALI0E10307g. PMID 1628804. Reaction included due to bidirectional BLAST with S. cerevisiae gene, added by getModelFromHomology
- L-threonine => 2-oxobutanoate + ammonium in the mitochondrion. L-threonine deaminase (EC 4.3.1.19), encoded by YALI0D02497g. PMID 3289762. Reaction included due to orthology and bidirectional BLAST with S. cerevisiae gene, added by getModelFromHomology
- acetyl-CoA + glyoxylate + H2O => (S)-malate + CoA + H+ in the peroxisome. malate synthase (EC 2.3.3.9), encoded by YALI0D19140g or YALI0E15708g. PMID 11846793.
- (2S,3R)-3-hydroxybutane-1,2,3-tricarboxylic acid => pyruvate + succinate in the mitochondrion. methylisocitrate lyase (EC 4.1.3.30), encoded by YALI0C16885g or YALI0F31999g. PMID 16332871.
- methanethiol + O-acetyl-L-homoserine => acetate + H+ + L-methionine in the cytoplasm. O-acetylhomoserine (thiol)-lyase (EC 2.5.1.47, 2.5.1.49), encoded by YALI0D25168g. PMID 15042590. Reaction included due to orthology and bidirectional BLAST with S. cerevisiae gene, added by getModelFromHomology
- hydrogen sulfide + O-acetyl-L-homoserine => acetate + H+ + L-homocysteine in the cytoplasm. O-acetylhomoserine (thiol)-lyase (EC 2.5.1.47, 2.5.1.49), encoded by YALI0D25168g. PMID 15042590. Reaction included due to orthology and bidirectional BLAST with S. cerevisiae gene, added by getModelFromHomology
- 5,10-methenyl-THF + H2O => 5-formyltetrahydrofolic acid + H+ in the mitochondrion. tetrahydrofolate aminomethyltransferase (EC 1.4.4.2, 1.8.1.4, 2.1.2.10), encoded by YALI0E00242g and YALI0F02849g and YALI0D20768g and YALI0A09856g. Reaction included due to orthology and bidirectional BLAST with S. cerevisiae gene, added by getModelFromHomology, manual curated grRules
- formaldehyde + glutathione + NAD => H+ + NADH + S-formylglutathione in the cytoplasm. formaldehyde dehydrogenase (EC 1.1.1.-, 1.1.1.1, 1.1.1.284), encoded by YALI0F09603g. Reaction included due to orthology and bidirectional BLAST with S. cerevisiae gene, added by getModelFromHomology
- H2O + S-formylglutathione <=> formate + glutathione + H+ in the cytoplasm. S-formylglutathione hydralase (EC 3.1.2.12), encoded by YALI0C20405g. Reaction included due to orthology and bidirectional BLAST with S. cerevisiae gene, added by getModelFromHomology
- formate + NAD => CO2 + NADH in the cytoplasm. formate dehydrogenase (EC 1.2.1.2), encoded by YALI0A12353g or YALI0B19976g or YALI0B22506g or YALI0C08074g or YALI0C14344g or YALI0E14256g or YALI0E15840g or YALI0F13937g or YALI0F15983g or YALI0F28765g. Reaction included due to bidirectional BLAST with S. cerevisiae gene, added by getModelFromHomology

Genes: YALI0E00638g, YALI0E02684g, YALI0B00572g, YALI0B14465g, YALI0C19085g, YALI0E11671g, YALI0B08536g, YALI0E11099g, YALI0F05962g, YALI0E16643g, YALI0A15147g, YALI0A16379g, YALI0D25630g, YALI0E07766g, YALI0E17787g, YALI0F09603g, YALI0B02178g, YALI0F29337g, YALI0E34265g, YALI0E34749g, YALI0F30987g, YALI0D09361g, YALI0E14949g, YALI0D25168g, YALI0E26004g, YALI0E20691g, YALI0F09273g, YALI0B02728g, YALI0F16819g, YALI0A12353g, YALI0B19976g, YALI0B22506g, YALI0C08074g, YALI0C14344g, YALI0E14256g, YALI0E15840g, YALI0F13937g, YALI0F15983g, YALI0F28765g, YALI0A15972g, YALI0C06776g, YALI0E22649g, YALI0F07711g, YALI0C06369g, YALI0E00242g, YALI0F02849g, YALI0D20768g, YALI0A09856g, YALI0D22484g, YALI0E16346g, YALI0B22308g, YALI0E15488g, YALI0D06303g, YALI0E05137g, YALI0F04095g, YALI0C16885g, YALI0F31999g, YALI0D04741g, YALI0E24013g, YALI0D06325g, YALI0E10307g, YALI0D02497g, YALI0D16753g, YALI0E14190g, YALI0D19140g, YALI0E15708g, YALI0E18634g, YALI0E16929g, YALI0E33517g, YALI0C16995g, YALI0D16357g, YALI0B15598g, YALI0F09966g, YALI0D12400g, YALI0E32351g, YALI0B00836g, YALI0F25047g, YALI0B13552g, YALI0B20438g, YALI0F06468g, YALI0C24101g, YALI0E07271g, YALI0E27005g, YALI0F20702g, YALI0B09845g, YALI0D23683g, YALI0F09185g, YALI0B06941g, YALI0C11880g, YALI0C20405g, YALI0A14784g, YALI0D11374g, YALI0E29667g, YALI0D23397g, YALI0F15587g, YALI0E06479g, YALI0F05214g, YALI0D09229g